# Cardiolipin Biosynthesis CL(10:0/14:1(11Z)/20:1(13Z)/24:1(11Z)) (SMP0003664, PW004462)

Organism: Saccharomyces cerevisiae
Category: Metabolite Pathway / Metabolic

## Summary
The biosynthesis of cardiolipin (CL) begins in the endoplasmic reticulum. Glycerone phosphate interacts with an NADPH resulting in the release of NADP and glycerol 3-phosphate. Glycerol 3-phosphate reacts with glycerol-3-phosphate O-acyltransferase resulting in the release of 1-acyl-sn-glycerol 3-phosphate (lysophosphatidic acid or LysoPA). The resulting compound reacts with an acyl-CoA via lysophosphatidate acyltransferase, resulting in the release of a phosphatidic acid (PA or 1,2-diacyl-sn-glycerol 3-phosphate). Phosphatidic acid is transported to the mitochondrial outer membrane. Once in, it gets transported into the mitochondrial inner membrane. The phosphatidic acid reacts with cytidine triphosphate through a phosphatidate cytidyltransferase resulting in the release of a CDP-diacylglycerol (CDP-DG). The resulting compound reacts with a glycerol 3-phosphate through a CDP-diacylglycerol-glycerol-3-phosphate 3-phosphatidyltransferase resulting in the release of cytidine monophosphate and phosphatidylglycerophosphate (PGP). PGP reacts with phosphatidylglycerophosphatase GEP4 resulting in the release of phosphatidylglycerol (PG). PG reacts with a CDP-DG through a cardiolipin synthase resulting in the release of CL and cytidine monophosphate. Cardiolipin remodelling begins with the removal of an acyl chain to form 1-monolysocardiolipin (1-MLCL) via the lipase Cld1p. This is followed by the enzyme Taz1p transferring an acyl chain from a phospholipid (e.g. phosphatidylcholine) to reform cardiolipin.

## Proteins
Glycerol-3-phosphate O-acyltransferase 2 (GPT2, P36148); Glycerol-3-phosphate O-acyltransferase 1 (SCT1, P32784); acyl-CoA:lyso-phospholipid acyltransferase (ALE1, Q08548); Probable 1-acyl-sn-glycerol-3-phosphate acyltransferase (SLC1, P33333); Lipase 4 (TGL4, P36165); Lysophosphatidic acid:oleoyl-CoA acyltransferase 1 (LOA1, Q06508); Lipase 5 (TGL5, Q12043); CDP-diacylglycerol--glycerol-3-phosphate 3-phosphatidyltransferase (PGS1, P25578); Phosphatidate cytidylyltransferase, mitochondrial (TAM41, P53230); Phosphatidylglycerophosphatase GEP4, mitochondrial (GEP4, P38812); Protein UPS1, mitochondrial (UPS1, Q05776); Mitochondrial distribution and morphology protein 34 (MDM34, P53083); Phosphatidate cytidylyltransferase (CDS1, P38221); Mitochondrial distribution and morphology protein 35 (MDM35, O60200); Maintenance of mitochondrial morphology protein 1 (MMM1, P41800); Mitochondrial distribution and morphology protein 10 (MDM10, P18409); Mitochondrial distribution and morphology protein 12 (MDM12, Q92328); Cardiolipin synthase (CMP-forming) (CRD1, Q07560); lipase Cldp1 (CENPK1137D_3078, N1P9W4); transacylase Taz1p (CENPK1137D_1833, N1NWI7)

## Metabolites
(2E)-Hexadecenoyl-CoA; 1-MLCL(0:0/16:0/16:0/16:0); 1-palmitoylglycerol 3-phosphate; 2-MLCL(16:0/16:0/16:0/0:0); CDP-DG(10:0/14:1(11Z)); CDP-DG(20:1(13Z)/24:1(11Z)); CL(10:0/14:1(11Z)/20:1(13Z)/24:1(11Z)); Coenzyme A; Cytidine monophosphate; Cytidine triphosphate; Glycerol 3-phosphate; Glycerone phosphate; Hydrogen Ion; NADP; NADPH; PA(10:0/14:1(11Z)); PG(16:0/16:0); PGP(16:0/16:0); Palmityl-CoA; Phosphate; Pyrophosphate; Water

## Steps
1. Hydrogen Ion + Glycerone phosphate + NADPH => NADP + Glycerol 3-phosphate
2. (2E)-Hexadecenoyl-CoA + Glycerol 3-phosphate => Coenzyme A + 1-palmitoylglycerol 3-phosphate; enzyme: Glycerol-3-phosphate O-acyltransferase (GPT2, SCT1)
3. Palmityl-CoA + 1-palmitoylglycerol 3-phosphate => Coenzyme A + PA(10:0/14:1(11Z)); enzyme: oleoyl-CoA: lysophosphatidate acyltransferase (LOA1, ALE1, TGL4, SLC1, TGL5)
4. Transport: PA(10:0/14:1(11Z)) [Endoplasmic Reticulum] => PA(10:0/14:1(11Z)) [Mitochondrial Outer Membrane]; transporter: ERMES COMPLEX (MMM1, MDM12, MDM10, MDM34)
5. Transport: PA(10:0/14:1(11Z)) [Mitochondrial Outer Membrane] => PA(10:0/14:1(11Z)) [Inner Membrane]; transporter: Ups1/Mdm35p heterodimer (UPS1, MDM35)
6. Cytidine triphosphate + Hydrogen Ion + PA(10:0/14:1(11Z)) => CDP-DG(10:0/14:1(11Z)) + Pyrophosphate; enzyme: Phosphatidate cytidylyltransferase (CDS1, TAM41); EC 2.7.7.41
7. CDP-DG(10:0/14:1(11Z)) + Glycerol 3-phosphate => Cytidine monophosphate + PGP(16:0/16:0) + Hydrogen Ion; enzyme: CDP-diacylglycerol--glycerol-3-phosphate 3-phosphatidyltransferase (PGS1); EC 2.7.8.5
8. Water + PGP(16:0/16:0) => PG(16:0/16:0) + Phosphate; enzyme: Phosphatidylglycerophosphatase GEP4, mitochondrial (GEP4); EC 3.1.3.27
9. PG(16:0/16:0) + CDP-DG(20:1(13Z)/24:1(11Z)) => Cytidine monophosphate + Hydrogen Ion + CL(10:0/14:1(11Z)/20:1(13Z)/24:1(11Z)); enzyme: Cardiolipin synthase (CMP-forming) (CRD1); EC 2.7.8.41
10. CL(10:0/14:1(11Z)/20:1(13Z)/24:1(11Z)) => CL(10:0/14:1(11Z)/20:1(13Z)/24:1(11Z)) (the change is not specified)
11. CL(10:0/14:1(11Z)/20:1(13Z)/24:1(11Z)) => 1-MLCL(0:0/16:0/16:0/16:0); enzyme: lipase Cldp1 (CENPK1137D_3078)
12. 1-MLCL(0:0/16:0/16:0/16:0) => 2-MLCL(16:0/16:0/16:0/0:0)
13. 2-MLCL(16:0/16:0/16:0/0:0) => 2-MLCL(16:0/16:0/16:0/0:0) (the change is not specified)
14. 2-MLCL(16:0/16:0/16:0/0:0) => CL(10:0/14:1(11Z)/20:1(13Z)/24:1(11Z)); enzyme: transacylase Taz1p (CENPK1137D_1833)

## References
PMID 8196651, PMID 7961476, PMID 15210723, PMID 7476212, PMID 8789261, PMID 9169874, PMID 11544256, PMID 8196765, PMID 24374639, PMID 7608137, PMID 1332308, PMID 8972579, PMID 8203164